Triacylglycerol synthesis in Homo sapiens
Subsystem of ecModel_batch (SysBioChalmers/EnzymeConstrained_humanModels), a genome-scale metabolic model of Homo sapiens. It holds 13 reactions and 26 genes.

- DHAP + R Total Coenzyme A → acylglycerone-phosphate + CoA in the cytosol. Dihydroxyacetone Phosphate Acyltransferase (EC 2.3.1.42), encoded by GNPAT. Closed in the default model.
- DHAP + R Total Coenzyme A → acylglycerone-phosphate + CoA in the peroxisome. Dihydroxyacetone Phosphate Acyltransferase (EC 2.3.1.42), encoded by GNPAT. Closed in the default model.
- acylglycerone-phosphate + H+ + NADPH → NADP+ + Lysophosphatidic Acid in the peroxisome. Acyl-DHAP Reductase (EC 1.1.1.101), no gene assigned.
- sn-glycerol-3-phosphate + R Total Coenzyme A → CoA + 2 H+ + Lysophosphatidic Acid in the cytosol. Glycerol-3-Phosphate Acyltransferase (EC 2.3.1.15), encoded by GPAM or MBOAT2. Closed in the default model.
- 2 H+ + R Total 2 Coenzyme A + Lysophosphatidic Acid → CoA + phosphatidate-LD-TAG pool in the cytosol. 1-Acylglycerol-3-Phosphate O-Acyltransferase 1 (EC 2.3.1.51), encoded by AGPAT4 or MBOAT2 or AGPAT5 or GPAT4 or AGPAT3 or AGPAT2 or AGPAT1. Closed in the default model.
- sn-glycerol-3-phosphate + R Total Coenzyme A → CoA + 2 H+ + Lysophosphatidic Acid in the mitochondria. Glycerol-3-Phosphate Acyltransferase (EC 2.3.1.15), encoded by GPAM or GPAT3 or GPAT4 or GPAT2. Closed in the default model.
- H2O + PG-CL pool → H+ + 1-Acyl Phosphoglycerol + R Total 2 Position in the extracellular. Phospholipase (EC 2.3.1.21), encoded by PLA2G3. Closed in the default model.
- H2O + TAG-VLDL pool → H+ + 1,2-diacylglycerol-LD-TAG pool + R Total 3 Position in the extracellular. Lipase (EC 3.1.1.3), encoded by LIPG or LIPC or LPL or PNLIP or LIPF or PNLIPRP1 or PNLIPRP2. Closed in the default model.
- 1,2-diacylglycerol-LD-TAG pool + R Total 3 Coenzyme A → CoA + TAG-VLDL pool in the cytosol. Diacylglycerol Acyltransferase (EC 1.14.19.1), encoded by DGAT2 or DGAT1. Closed in the default model.
- H2O + TAG-VLDL pool → 1,2-diacylglycerol-LD-TAG pool + H+ + R Total 3 Position in the cytosol. Lipase (EC 3.1.1.3), encoded by PNPLA3 or LIPC or CEL or LPL. Closed in the default model.
- 1,2-diacylglycerol-LD-TAG pool + H2O → H+ + R Total + 1-acylglycerol-3P pool in the cytosol. Lipase (EC 3.1.1.3), encoded by CEL or LPL. Closed in the default model.
- H2O + 1-acylglycerol-3P pool → glycerol + H+ + R Total 2 Position in the cytosol. Lipase (EC 3.1.1.23), encoded by MGLL. Closed in the default model.
- R Total Coenzyme A + 1-acylglycerol-3P pool → 1,2-diacylglycerol-LD-TAG pool + CoA in the cytosol. Monoacylglycerol Acyltransferase (EC 3.2.1.113), encoded by MOGAT1 or MOGAT2. Closed in the default model.